One subsystem of AGORA2 Fusobacterium nucleatum subsp animalis 7 1, a genome-scale metabolic model of Fusobacterium nucleatum subsp animalis 7 1, version 2.01: 11 reactions and 9 genes.

1. adenylsuccinate lyase, EC 4.3.2.2
   N6-(1,2-Dicarboxyethyl)-AMP <-> AMP + Fumarate  (cytosol)
   Genes: 457405.3.peg.739
   Rhea 16856; KEGG R01083; MetaNetX MNXR95493

2. adenylosuccinate lyase, EC 4.3.2.2
   (S)-2-[5-Amino-1-(5-phospho-D-ribosyl)imidazole-4-carboxamido]succinate <-> 5-Amino-1-(5-Phospho-D-ribosyl)imidazole-4-carboxamide + Fumarate  (cytosol)
   Genes: 457405.3.peg.739
   MetaNetX MNXR95494

3. Phosphoribosylaminoimidazolecarboxamide Formyltransferase, EC 2.1.2.3
   10-Formyltetrahydrofolate + 5-Amino-1-(5-Phospho-D-ribosyl)imidazole-4-carboxamide <-> 5-Formamido-1-(5-phospho-D-ribosyl)imidazole-4-carboxamide + 5,6,7,8-Tetrahydrofolate  (cytosol)
   Genes: 457405.1.816_12.peg
   Rhea 22195; KEGG R04560; MetaNetX MNXR95639

4. IMP Cyclohydrolase, EC 2.1.2.3, 3.5.4.10
   H2O + IMP <-> 5-Formamido-1-(5-phospho-D-ribosyl)imidazole-4-carboxamide  (cytosol)
   Genes: 457405.1.816_12.peg
   Rhea 18448; KEGG R01127; MetaNetX MNXR100783

5. Glutamine Phosphoribosyldiphosphate Amidotransferase, EC 2.4.2.14
   L-glutamine + H2O + 5-Phospho-alpha-D-ribose 1-diphosphate -> L-glutamate + Diphosphate + 5-Phospho-beta-D-ribosylamine  (cytosol)
   Genes: 457405.1.812.peg
   Rhea 14908; KEGG R01072; MetaNetX MNXR100287

6. phosphoribosylglycinamide synthetase, EC 6.3.4.13
   ATP + Glycine + 5-Phospho-beta-D-ribosylamine -> ADP + N1-(5-Phospho-D-ribosyl)glycinamide + H+ + phosphate  (cytosol)
   Genes: 457405.1.809_5_6.peg or 457405.1.818.peg
   MetaNetX MNXR69784

7. phosphoribosylglycinamide formyltransferase, irreversible, EC 2.1.2.2
   10-Formyltetrahydrofolate + N1-(5-Phospho-D-ribosyl)glycinamide -> N2-Formyl-N1-(5-phospho-D-ribosyl)glycinamide + H+ + 5,6,7,8-Tetrahydrofolate  (cytosol)
   Genes: 457405.1.814_3.peg
   MetaNetX MNXR2551

8. Phosphoribosylformylglycinamidine Synthase, EC 6.3.5.3
   ATP + N2-Formyl-N1-(5-phospho-D-ribosyl)glycinamide + L-glutamine + H2O -> ADP + 2-(Formamido)-N1-(5-phospho-D-ribosyl)acetamidine + L-glutamate + H+ + phosphate  (cytosol)
   Genes: 457405.1.809_5_6.peg or 457405.1.809_5_6.peg
   MetaNetX MNXR103165

9. phosphoribosylaminoimidazole synthase, EC 6.3.3.1
   ATP + 2-(Formamido)-N1-(5-phospho-D-ribosyl)acetamidine -> ADP + 5-amino-1-(5-phospho-D-ribosyl)imidazole + 2 H+ + phosphate  (cytosol)
   Genes: 457405.1.813_8.peg
   MetaNetX MNXR103157

10. Phosphoribosylaminoimidazole carboxylase, EC 4.1.1.21
   5-amino-1-(5-phospho-D-ribosyl)imidazole + ATP + Bicarbonate -> 5-amino-1-(5-phospho-D-ribosyl)imidazole-4-carboxylate + ADP + H+ + phosphate  (cytosol)
   Genes: 457405.1.810_22.peg
   MetaNetX MNXR79878

11. phosphoribosylaminoimidazolesuccinocarboxamide synthase, EC 6.3.2.6
   5-amino-1-(5-phospho-D-ribosyl)imidazole-4-carboxylate + L-aspartate + ATP -> (S)-2-[5-Amino-1-(5-phospho-D-ribosyl)imidazole-4-carboxamido]succinate + ADP + H+ + phosphate  (cytosol)
   Genes: 457405.1.811_10.peg
   MetaNetX MNXR103158

Genes: 457405.3.peg.739, 457405.1.816_12.peg, 457405.1.810_22.peg, 457405.1.814_3.peg, 457405.1.812.peg, 457405.1.809_5_6.peg, 457405.1.818.peg, 457405.1.813_8.peg, 457405.1.811_10.peg

Subsystem: Purine synthesis